One subsystem of Path2Models BMID000000142790, a genome-scale metabolic model of Enterococcus faecium NRRL B-2354: 1 reaction and 2 genes.
The model assigns no subsystems; reactions are grouped by the KEGG pathway of their KEGG reaction, so a group may be only a fragment of its pathway. Arrows are two-way because the pipeline did not curate directions.

1. 3,4-dihydroxyphenylethyleneglycol:NAD+ oxidoreductase, EC 1.1.1.1
   3,4-dihydroxyphenylethyleneglycol + NAD(+) <=> H(+) + NADH(2-) + 3,4-dihydroxymandelaldehyde  (intracellular)
   Genes: M7W_427 or M7W_507

Genes: M7W_427, M7W_507

Subsystem: Tyrosine metabolism